Folate biosynthesis in Chlamydia trachomatis L2b/CV204
Subsystem of Path2Models BMID000000142312, a genome-scale metabolic model of Chlamydia trachomatis L2b/CV204. It holds 13 reactions and 6 genes.
The model assigns no subsystems; reactions are grouped by the KEGG pathway of their KEGG reaction, so a group may be only a fragment of its pathway. Arrows are two-way because the pipeline did not curate directions.

1. dihydrofolate:NAD+ oxidoreductase (MNXR14999_i), EC 1.5.1.3
   H(+) + NADH(2-) + folate <-> dihydrofolate(2-) + NAD(+)  (intracellular)
   Genes: L2BCV204_00642

2. 5,6,7,8-tetrahydrofolate:NAD+ oxidoreductase (MNXR14705_i), EC 1.5.1.3
   H(+) + NADH(2-) + dihydrofolate(2-) <-> (6S)-5,6,7,8-tetrahydrofolate + NAD(+)  (intracellular)
   Genes: L2BCV204_00642

3. 5,6,7,8-tetrahydrofolate:NAD+ oxidoreductase (MNXR14706_i), EC 1.5.1.3
   2 H(+) + 2 NADH(2-) + folate <-> (6S)-5,6,7,8-tetrahydrofolate + 2 NAD(+)  (intracellular)
   Genes: L2BCV204_00642

4. 5,6,7,8-tetrahydrofolate:NADP+ oxidoreductase (MNXR1561_i), EC 1.5.1.3
   H(+) + dihydrofolate(2-) + NADPH <-> NADP(+) + (6S)-5,6,7,8-tetrahydrofolate  (intracellular)
   Genes: L2BCV204_00642 or MetaCyc_GJU4_645_MONOMER

5. dihydrofolate:NADP+ oxidoreductase (MNXR2269_i), EC 1.5.1.3
   H(+) + NADPH + folate <-> dihydrofolate(2-) + NADP(+)  (intracellular)
   Genes: L2BCV204_00642

6. 7,8-dihydropteroate:L-glutamate ligase (ADP-forming) (MNXR32670_i), EC 6.3.2.12, 6.3.2.17
   H(+) + dihydrofolate(2-) + ADP + phosphate <-> ATP + L-glutamate + 7,8-dihydropteroate  (intracellular)

7. 2-amino-4-hydroxy-6-hydroxymethyl-7,8-dihydropteridine-diphosphate:4-aminobenzoate 2-amino-4-hydroxydihydropteridine-6-methenyltransferase (MNXR55231_i), EC 2.5.1.15
   2-Amino-4-hydroxy-6-hydroxymethyl-7,8-dihydropteridine diphosphate + 4-aminobenzoate <-> diphosphate(3-) + 7,8-dihydropteroate  (intracellular)
   Genes: L2BCV204_00643

8. 2-amino-4-hydroxy-6-hydroxymethyl-7,8-dihydropteridine:4-aminobenzoate 2-amino-4-hydroxydihydropteridine-6-methenyltransferase (MNXR1587_i), EC 2.5.1.15
   H2O + 7,8-dihydropteroate <-> 4-aminobenzoate + 2-amino-6-(hydroxymethyl)-7,8-dihydropteridin-4-ol  (intracellular)
   Genes: L2BCV204_00643

9. ATP:2-amino-4-hydroxy-6-hydroxymethyl-7,8-dihydropteridine 6'-pyrophosphotransferase (MNXR55638_i), EC 2.7.6.3
   H(+) + 2-Amino-4-hydroxy-6-hydroxymethyl-7,8-dihydropteridine diphosphate + AMP <-> ATP + 2-amino-6-(hydroxymethyl)-7,8-dihydropteridin-4-ol  (intracellular)
   Genes: L2BCV204_00643 or MetaCyc_GJU4_646_MONOMER

10. 2-amino-4-hydroxy-6-(D-erythro-1,2,3-trihydroxypropyl)-7,8-dihydropteridine glycolaldehyde-lyase (MNXR1567_i), EC 4.1.2.25
   7,8-dihydroneopterin <-> glycolaldehyde + 2-amino-6-(hydroxymethyl)-7,8-dihydropteridin-4-ol  (intracellular)
   Genes: L2BCV204_00644 or MetaCyc_GJU4_647_MONOMER

11. R04638 (MNXR1717_i), EC 3.6.1.-, 3.6.1.n4
   H2O + 7,8-dihydroneopterin 3'-triphosphate(4-) <-> H(+) + diphosphate(3-) + 7,8-dihydroneopterin 3'-phosphate(2-)  (intracellular)

12. R04621 (MNXR1716_i), EC 3.6.1.-
   phosphate + 7,8-dihydroneopterin <-> 7,8-dihydroneopterin 3'-phosphate(2-) + H2O  (intracellular)

13. 5,6,7,8-tetrahydrofolate:NADP+ oxidoreductase (MNXR14707_i), EC 1.5.1.3
   2 H(+) + 2 NADPH + folate <-> 2 NADP(+) + (6S)-5,6,7,8-tetrahydrofolate  (intracellular)
   Genes: L2BCV204_00642

Genes: L2BCV204_00642, MetaCyc_GJU4_645_MONOMER, L2BCV204_00643, MetaCyc_GJU4_646_MONOMER, L2BCV204_00644, MetaCyc_GJU4_647_MONOMER